AGORA 1.03 Streptococcus australis ATCC 700641: Phenylalanine metabolism
Organism: Streptococcus australis ATCC 700641
12 reactions and 13 genes.

1. 3-deoxy-D-arabino-heptulosonate 7-phosphate synthetase, EC 2.5.1.54
   D-Erythrose 4-phosphate + H2O + Phosphoenolpyruvate → 2-Dehydro-3-deoxy-D-arabino-heptonate 7-phosphate + phosphate  (cytosol)
   Genes: g.3629.peg.1577 and unknown genes

2. 3-dehydroquinate synthase, EC 4.2.3.4
   2-Dehydro-3-deoxy-D-arabino-heptonate 7-phosphate → 3-Dehydroquinate + phosphate  (cytosol)
   Genes: g.3629.peg.1105

3. 3-dehydroquinate dehydratase, irreversible, EC 4.2.1.10
   3-Dehydroquinate → 3-Dehydroshikimate + H2O  (cytosol)
   Genes: g.3629.peg.1330

4. shikimate dehydrogenase, EC 1.1.1.25, 1.1.1.282
   3-Dehydroshikimate + H+ + NADPH ⇌ NADP+ + Shikimate  (cytosol)
   Genes: g.3629.peg.1431

5. shikimate kinase, EC 2.7.1.71
   ATP + Shikimate → ADP + H+ + Shikimate 5-phosphate  (cytosol)
   Genes: 888833.3.peg.464

6. 3-phosphoshikimate 1-carboxyvinyltransferase, EC 2.5.1.19
   Phosphoenolpyruvate + Shikimate 5-phosphate ⇌ 5-O-(1-Carboxyvinyl)-3-phosphoshikimate + phosphate  (cytosol)
   Genes: 888833.3.peg.463

7. chorismate synthase, EC 4.2.3.5
   5-O-(1-Carboxyvinyl)-3-phosphoshikimate → chorismate + phosphate  (cytosol)
   Genes: 888833.3.peg.460

8. chorismate mutase, EC 5.4.99.5
   chorismate → Prephenate  (cytosol)
   Genes: 888833.3.peg.849

9. L-arogenate:2-oxoglutarate aminotransferase
   L-Arogenate + Oxaloacetate ⇌ L-aspartate(1-) + Prephenate  (cytosol)
   Genes: 888833.3.peg.1583 or 888833.3.peg.632

10. prephenate dehydratase, EC 4.2.1.51, 4.2.1.91
   H+ + Prephenate → CO2 + H2O + keto-phenylpyruvate  (cytosol)
   Genes: 888833.3.peg.465

11. Phenylalanine Transaminase, EC 2.6.1.1, 2.6.1.5, 2.6.1.57
   2-Oxoglutarate + L-phenylalanine ⇌ L-glutamate(1-) + keto-phenylpyruvate  (cytosol)
   Genes: g.3629.peg.30

12. L-Phenylalanine Carboxy-Lyase, EC 4.1.1.28, 4.1.1.53
   H+ + L-phenylalanine → CO2 + 2-phenylethanaminium  (cytosol)
   Genes: g.3629.peg.1141